UMP biosynthesis II in an organism or community that the file does not name
Subsystem of E_rectale_ATCC33656 (cumbof/muODE), a genome-scale metabolic model of an organism or community that the file does not name. It holds 11 reactions and 7 genes.

1. hydrogen-carbonate:L-glutamine amido-ligase (ADP-forming, carbamate-phosphorylating), EC 6.3.5.5
   H2O + 2 ATP + L-Glutamine + H2CO3 => Phosphate + 2 H+ + 2 ADP + L-Glutamate + Carbamoylphosphate  (cytosol)
   Genes: NC_012781_1_634 and NC_012781_1_635

2. Carbamoyl-phosphate:L-aspartate carbamoyltransferase, EC 2.1.3.2
   Carbamoylphosphate + L-Aspartate <=> Phosphate + H+ + N-Carbamoyl-L-aspartate  (cytosol)
   Genes: NC_012781_1_2079

3. (S)-Dihydroorotate amidohydrolase, EC 3.5.2.3
   H2O + S-Dihydroorotate <=> H+ + N-Carbamoyl-L-aspartate  (cytosol)
   Genes: NC_012781_1_2581

4. rxn07456, EC 6.3.5.5
   NH3 + 2 ATP + H2CO3 => Phosphate + 2 H+ + 2 ADP + Carbamoylphosphate  (cytosol)
   Genes: NC_012781_1_634 and NC_012781_1_635

5. (S)-dihydroorotate:quinone oxidoreductase, EC 1.3.98.1
   S-Dihydroorotate + Ubiquinone-8 => Orotate + Ubiquinol-8  (cytosol)

6. Orotidine-5'-phosphate:diphosphate phospho-alpha-D-ribosyl-transferase, EC 2.4.2.10
   PRPP + Orotate => PPi + H+ + Orotidylic acid  (cytosol)
   Genes: NC_012781_1_2183

7. orotidine-5'-phosphate carboxy-lyase (UMP-forming), EC 4.1.1.23
   H+ + Orotidylic acid => CO2 + UMP  (cytosol)
   Genes: NC_012781_1_2196

8. dihydroorotic acid (menaquinone-8), EC 1.3.98.1
   S-Dihydroorotate + Menaquinone 8 => Orotate + Menaquinol 8  (cytosol)
   Genes: NC_012781_1_2194

9. 5-fluorouridine monophosphate:diphosphate phospho-alpha-D-ribosyl-transferase, EC 2.4.2.10
   PRPP + 5-FU => PPi + 5-Fluorouridine monophosphate  (cytosol)
   Genes: NC_012781_1_2183

10. Fumarate dependent DHORD, EC 1.3.98.1
   Fumarate + S-Dihydroorotate => Succinate + Orotate  (cytosol)
   Genes: NC_012781_1_2194

11. Dihydroorotate dehydrogenase, EC 1.3.98.1
   O2 + S-Dihydroorotate => H2O2 + Orotate  (cytosol)
   Genes: NC_012781_1_2194

Genes: NC_012781_1_634, NC_012781_1_635, NC_012781_1_2196, NC_012781_1_2079, NC_012781_1_2183, NC_012781_1_2581, NC_012781_1_2194